One subsystem of AGORA2 Helicobacter pylori B45, a genome-scale metabolic model of Helicobacter pylori B45, version 2.01: 12 reactions and 9 genes.
Reactions are grouped by the subsystem they have in other AGORA2 strains.

- 3-methyl-2-oxobutanoate + Water + 5,10-Methylenetetrahydrofolate => 2-Dehydropantoate + 5,6,7,8-Tetrahydrofolate in the cytoplasm. 3-methyl-2-oxobutanoate hydroxymethyltransferase (EC 2.1.2.11), encoded by 999629.3.1487.peg.
- 2-Dehydropantoate + proton + Nicotinamide adenine dinucleotide phosphate - reduced <=> Nicotinamide adenine dinucleotide phosphate + (R)-Pantoate in the cytoplasm. 2 dehydropantoate 2 reductase (EC 1.1.1.169), encoded by HPB45_RS06945.
- beta-alanine + ATP + (R)-Pantoate => AMP + proton + (R)-Pantothenate + Diphosphate in the cytoplasm. pantothenate synthase (EC 6.3.2.1), encoded by 999629.3.1585.peg.
- ATP + (R)-Pantothenate => D-4-Phosphopantothenate + ADP + proton in the cytoplasm. Pantothenate Kinase (EC 2.7.1.33), encoded by 999629.3.272_9.peg.
- D-4-Phosphopantothenate + ATP + L-cysteine => N-((R)-4-Phosphopantothenoyl)-L-cysteine + AMP + proton + Diphosphate in the cytoplasm. Phosphopantothenate-Cysteine Ligase (EC 6.3.2.-, 6.3.2.5), encoded by HPB45_RS04705.
- N-((R)-4-Phosphopantothenoyl)-L-cysteine + proton => Carbon dioxide + Pantetheine 4-phosphate in the cytoplasm. Phosphopantothenoylcysteine Decarboxylase (EC 4.1.1.36), encoded by 999629.3.973.peg.
- ATP + proton + Pantetheine 4-phosphate => Dephospho-CoA + Diphosphate in the cytoplasm. Phosphopantetheine Adenylyltransferase (Ec 2.7.7.3), encoded by 999629.3.334_15.peg.
- ATP + Dephospho-CoA => ADP + Coenzyme A + proton in the cytoplasm. Dephospho Coenzyme A Kinase (EC 2.7.1.24), encoded by 999629.3.982_12.peg.
- ATP + pantetheine <=> ADP + proton + Pantetheine 4-phosphate in the cytoplasm. ATP:Pantothenate 4-Phosphotransferase (EC 2.7.1.33), encoded by 999629.3.272_9.peg.
- D-4-Phosphopantothenate + CTP + L-cysteine => N-((R)-4-Phosphopantothenoyl)-L-cysteine + CMP + proton + Diphosphate in the cytoplasm. (R)-4-Phosphopantothenate:L-Cysteine Ligase Ec:6.3.2.5, encoded by 999629.3.973.peg.
- apoprotein + Coenzyme A => acyl carrier protein + proton + adenosine 3,5-bismonophosphate(4-) in the cytoplasm. acyl-carrier protein synthase (EC 2.7.8.7), encoded by HPB45_RS03320.
- acyl carrier protein + Water => apoprotein + proton + Pantetheine 4-phosphate in the cytoplasm. [acyl-carrier-protein] phosphodiesterase (EC 3.1.4.14), no gene assigned.

Subsystem: CoA synthesis